Cardiolipin Biosynthesis CL(14:0/16:1(9Z)/20:3(11Z,14Z,17Z)/20:5(5Z,8Z,11Z,14Z,17Z)) (SMP0274627)

Organism: Mus musculus
Category: Metabolite Pathway / Metabolic

Description
Cardiolipin (CL) is an important component of the inner mitochondrial membrane where it constitutes about 20% of the total lipid composition. It is essential for the optimal function of numerous enzymes that are involved in mitochondrial energy metabolism (Wikipedia). Cardiolipin biosynthesis occurs mainly in the mitochondria, but there also exists an alternative synthesis route for CDP-diacylglycerol that takes place in the endoplasmic reticulum. This second route may supplement this pathway. All membrane-localized enzymes are coloured dark green in the image. First, dihydroxyacetone phosphate (or glycerone phosphate) from glycolysis is used by the cytosolic enzyme glycerol-3-phosphate dehydrogenase [NAD(+)] to synthesize sn-glycerol 3-phosphate. Second, the mitochondrial outer membrane enzyme glycerol-3-phosphate acyltransferase esterifies an acyl-group to the sn-1 position of sn-glycerol 3-phosphate to form 1-acyl-sn-glycerol 3-phosphate (lysophosphatidic acid or LPA). Third, the enzyme 1-acyl-sn-glycerol-3-phosphate acyltransferase converts LPA into phosphatidic acid (PA or 1,2-diacyl-sn-glycerol 3-phosphate) by esterifying an acyl-group to the sn-2 position of the glycerol backbone. PA is then transferred to the inner mitochondrial membrane to continue cardiolipin synthesis. Fourth, magnesium-dependent phosphatidate cytidylyltransferase catalyzes the conversion of PA into CDP-diacylglycerol. Fifth, CDP-diacylglycerol--glycerol-3-phosphate 3-phosphatidyltransferase synthesizes phosphatidylglycerophosphate (PGP). Sixth, phosphatidylglycerophosphatase and protein-tyrosine phosphatase dephosphorylates PGP to form phosphatidylglycerol (PG). Last, cardiolipin synthase catalyzes the synthesis of cardiolipin by transferring a phosphatidyl group from a second CDP-diacylglycerol to PG. It requires a divalent metal cation cofactor.

Reactions among these elements
1. Dihydroxyacetone phosphate + NADH => Glycerol 3-phosphate + NAD; enzyme: Glycerol-3-phosphate dehydrogenase [NAD(+)], cytoplasmic (Gpd1)
2. CDP-DG(14:0/16:1(9Z)) + Glycerol 3-phosphate => PGP(14:0/16:1(9Z)) + Cytidine monophosphate; enzyme: CDP-diacylglycerol--glycerol-3-phosphate 3-phosphatidyltransferase, mitochondrial
3. Tetradecanoyl-CoA  + Glycerol 3-phosphate => Coenzyme A + LysoPA(14:0/0:0); enzyme: Glycerol-3-phosphate acyltransferase (Gpam), glycerol-3-phosphate acyltransferase
4. LysoPA(14:0/0:0) + Palmitoleyl-CoA => Coenzyme A + PA(14:0/16:1(9Z)); enzyme: 1-Acyl-sn-glycerol-3-phosphate acyltransferase epsilon

Proteins
Glycerol-3-phosphate dehydrogenase [NAD(+)], cytoplasmic (Gpd1, P13707); Glycerol-3-phosphate dehydrogenase [NAD(+)], cytoplasmic (Gpd1, Q5DTS5); 1-Acyl-sn-glycerol-3-phosphate acyltransferase epsilon (Agpat5, Q9D1E8); 1-acyl-sn-glycerol-3-phosphate acyltransferase epsilon (Agpat5, Q8CGN6); Phosphatidate cytidylyltransferase 2 (Cds2, Q99L43); Phosphatidate cytidylyltransferase 2 (Cds2, Q6NSU1); CDP-diacylglycerol--glycerol-3-phosphate 3-phosphatidyltransferase, mitochondrial (Pgs1, Q8BHF7); CDP-diacylglycerol--glycerol-3-phosphate 3-phosphatidyltransferase, mitochondrial (Pgs1, Q8R4R7); Phosphatidylglycerophosphatase and protein-tyrosine phosphatase 1 (Ptpmt1, Q66GT5); Phosphatidylglycerophosphatase and protein-tyrosine phosphatase 1 (Ptpmt1, Q9D622); Glycerol-3-phosphate acyltransferase; Cardiolipin synthase

Genes in the diagram
Gpam, Crls1

Metabolites
CDP-DG(14:0/16:1(9Z)); Coenzyme A; Cytidine monophosphate; Cytidine triphosphate; Dihydroxyacetone phosphate; Glycerol 3-phosphate; Hydrogen Ion; LysoPA(14:0/0:0); NAD; NADH; PA(14:0/16:1(9Z)); Palmitoleyl-CoA; PG(16:0/16:0); PGP(14:0/16:1(9Z)); Phosphate; Pyrophosphate; Tetradecanoyl-CoA ; Water

References
PMID 3027100, PMID 3755721, PMID 3015943, PMID 1721057, PMID 16682971, PMID 16141072